iCTH775 (maranasgroup/iCTH669): Membrane Lipid Metabolism
Organism: an organism or community that the file does not name
11 reactions and 7 genes.
The model file names no subsystems; reactions are grouped by the subsystem or pathway that their identifiers have in BiGG, VMH, KEGG or MetaCyc, so a group may be only a fragment of its pathway.

reaction | equation | compartment | EC | gene rule | PMID
ECOAH5: 3-hydroxyacyl-CoA dehydratase (3-hydroxydodecanoyl-CoA) | S 3 Hydroxydodecanoyl CoA c <=> H2O_c + 2E Dodecenoyl CoA c | cytosol | 4.2.1.17, 4.2.1.74 | CLO1313_RS11745_CDS_1 | -
ACCOAC: Acetyl-CoA carboxylase | Acetyl CoA c + ATP_c + CO2_c + H2O_c => ADP_c + 2 H plus c + Malonyl CoA c + Phosphate_c | cytosol | 6.4.1.2 | CLO1313_RS07700_CDS_1 | -
ECOAH1: 3-hydroxyacyl-CoA dehydratase (3-hydroxybutanoyl-CoA) | Crotonyl CoA c + H2O_c + H plus c <=> 3 Hydroxybutanoyl CoA c | cytosol | 4.2.1.17, 4.2.1.55 | CLO1313_RS11745_CDS_1 | -
KAS14: Beta-ketoacyl-ACP synthase | Acetyl ACP c + H plus c + Malonyl acyl carrierprotein c => acyl carrier protein (ACP) + Acetoacetyl ACP c + CO2_c | cytosol | 2.3.1.41, 2.3.1.85, 2.3.1.86, 2.3.1.179 | CLO1313_RS06525_CDS_1 or CLO1313_RS06505_CDS_1 or CLO1313_RS10640_CDS_1 or CLO1313_RS10650_CDS_1 | -
ACOATA: Acetyl-CoA ACP transacylase | acyl carrier protein (ACP) + Acetyl CoA c => Acetyl ACP c + CoA_c | cytosol | 2.3.1.38, 2.3.1.85, 2.3.1.86, 2.3.1.180 | CLO1313_RS06505_CDS_1 or CLO1313_RS10640_CDS_1 or CLO1313_RS10650_CDS_1 | -
MCOATA: Malonyl-CoA-ACP transacylase | acyl carrier protein (ACP) + Malonyl CoA c => CoA_c + Malonyl acyl carrierprotein c | cytosol | 2.3.1.39, 2.3.1.85, 2.3.1.86 | CLO1313_RS06510_CDS_1 | -
ECOAH7: 3 hydroxyacyl CoA dehydratase  3 hydroxyhexadecanoyl CoA | S 3 Hydroxyhexadecanoyl CoA c <=> H2O_c + 2E Hexadecenoyl CoA c | cytosol | 4.2.1.17, 4.2.1.74 | CLO1313_RS11745_CDS_1 | -
ECOAH6: 3-hydroxyacyl-CoA dehydratase (3-hydroxytetradecanoyl-CoA) | S 3 Hydroxytetradecanoyl CoA c <=> H2O_c + 2E Tetradecenoyl CoA c | cytosol | 4.2.1.17, 4.2.1.74 | CLO1313_RS11745_CDS_1 | -
ECOAH4: 3 hydroxyacyl CoA dehydratase  3 hydroxydecanoyl CoA | S Hydroxydecanoyl CoA c <=> 2E Decenoyl CoA c + H2O_c | cytosol | 4.2.1.17, 4.2.1.74 | CLO1313_RS11745_CDS_1 | -
ECOAH3: 3-hydroxyacyl-CoA dehydratase (3-hydroxyoctanoyl-CoA) | S Hydroxyoctanoyl CoA c <=> H2O_c + 2E Octenoyl CoA c | cytosol | 4.2.1.17, 4.2.1.74 | CLO1313_RS11745_CDS_1 | -
ECOAH2: 3-hydroxyacyl-CoA dehydratase (3-hydroxyhexanoyl-CoA) | S Hydroxyhexanoyl CoA c <=> H2O_c + 2E Hexenoyl CoA c | cytosol | 4.2.1.17, 4.2.1.74 | CLO1313_RS11745_CDS_1 | -

Genes: CLO1313_RS07700_CDS_1, CLO1313_RS06505_CDS_1, CLO1313_RS10640_CDS_1, CLO1313_RS10650_CDS_1, CLO1313_RS06510_CDS_1, CLO1313_RS11745_CDS_1, CLO1313_RS06525_CDS_1